Arginine biosynthesis - Thermococcus sp. 4557
KEGG pathway the00220
Organism: Thermococcus sp. 4557 (Prokaryotes > Archaea > Methanobacteriota > Thermococcus)
The steps and any description are KEGG's general ones. This genome's genes are matched to them by orthology.
Class: Metabolism > Amino acid metabolism

[Reactions]
* N-Acetyl-L-citrulline => L-Citrulline. N-Acetyl-L-citrulline + H2O <=> Acetate + L-Citrulline (R09107, EC 3.5.1.16). Catalysed by acetylornithine deacetylase: GQS_00315.
* Ammonia => L-Glutamine. ATP + L-Glutamate + Ammonia <=> ADP + Orthophosphate + L-Glutamine (R00253, EC 6.3.1.2). Catalysed by glutamine synthetase: GQS_06385.
* Carbamoyl phosphate => L-Citrulline. Carbamoyl phosphate + L-Ornithine <=> Orthophosphate + L-Citrulline (R01398, EC 2.1.3.3). Catalysed by ornithine carbamoyltransferase: GQS_03035.
* N-Acetylornithine => L-Ornithine. N-Acetylornithine + H2O <=> Acetate + L-Ornithine (R00669, EC 3.5.1.16). Catalysed by acetylornithine deacetylase: GQS_00315.
* L-Glutamate <=> Ammonia. L-Glutamate + NAD+ + H2O <=> 2-Oxoglutarate + Ammonia + NADH + H+ (R00243, EC 1.4.1.3). Catalysed by glutamate dehydrogenase (NAD(P)+): GQS_04405.
* Ammonia <=> Carbamoyl phosphate. ATP + Ammonia + HCO3- <=> ADP + Carbamoyl phosphate + H2O (R00150, EC 2.7.2.2). Catalysed by carbamate kinase: GQS_07945.
* L-Glutamate <=> Ammonia. L-Glutamate + NADP+ + H2O <=> 2-Oxoglutarate + Ammonia + NADPH + H+ (R00248, EC 1.4.1.3). Catalysed by glutamate dehydrogenase (NAD(P)+): GQS_04405.
* L-Glutamine => Ammonia. L-Glutamine + H2O <=> L-Glutamate + Ammonia (R00256, EC 3.5.1.2). Catalysed by phosphoribosylformylglycinamidine synthase subunit PurQ / glutaminase: GQS_05755.
* 2-Oxoglutarate => L-Glutamate. L-Aspartate + 2-Oxoglutarate <=> Oxaloacetate + L-Glutamate (R00355, EC 2.6.1.1). Catalysed by aspartate aminotransferase: GQS_09360.
